Glycerolipid metabolism in Gardnerella vaginalis
Subsystem of 2702.194 (emmamglass/Gardnerella_Pangenome), a genome-scale metabolic model of Gardnerella vaginalis. It holds 7 reactions and 9 genes.
The model file names no subsystems; reactions are grouped by the subsystem or pathway that their identifiers have in BiGG, VMH, KEGG or MetaCyc, so a group may be only a fragment of its pathway.
The model names genes by KEGG entries, such as pbw:D172_005850. These are probably homologs, not this organism's own genes.

- Triglyceride + H2O <-> 1,2-Diacyl-sn-glycerol + Fatty acid + H+ in the cytosol. Triacylglycerol acylhydrolase (EC 3.1.1.3), encoded by pbw:D172_005850.
- Glycerol-3-phosphate + H2O -> Glycerol + Phosphate in the cytosol. Sn-Glycerol-3-Phosphate Phosphohydrolase (EC 3.1.3.21), encoded by goq:ACH46_11765 or gvg:HMPREF0421_20592.
- Diglucosyl-diacylglycerol + Phosphatidylglycerol <-> Glycerophosphoglycoglycerolipid + 1,2-Diacyl-sn-glycerol in the cytosol. Phosphatidylglycerol:Membrane-Derived-Oligosaccharide-D-Glucose Glycerophosphotransferase (EC 2.7.8.20), encoded by ctet:BN906_02139.
- 1,2-Diacyl-sn-glycerol + ATP <-> 1,2-diacyl-sn-glycerol 3-phosphate + ADP + H+ in the cytosol. ATP:1,2-diacylglycerol 3-phosphotransferase (EC 2.7.1.107), encoded by bdn:BBDE_0462 or apr:Apre_0330.
- CoA + 2 H+ + 1,2-diacyl-sn-glycerol 3-phosphate <-> 1-Acyl-sn-glycerol 3-phosphate + Acyl-CoA in the cytosol. Acyl-Coa:1-Acyl-Sn-Glycerol-3-Phosphate 2-O-Acyltransferase (EC 2.3.1.51), encoded by gvg:HMPREF0421_20601 or asla:NCTC11923_01548.
- H2O + 1,2-Diacyl-sn-glycerol <-> Carboxylic acid + Glyceride + H+ in the cytosol. Diacylglycerol Acylhydrolase (EC 3.1.1.3, 3.1.1.79), encoded by pbw:D172_005850.
- UDP-glucose + 1,2-Diacyl-sn-glycerol <-> Glcbeta1->3acyl2Gro + UDP in the cytosol. UDPglucose:1,2-diacylglycerol 3-D-glucosyltransferase (EC 2.4.1.157, 2.4.1.336), encoded by gvg:HMPREF0421_20434.

Genes: bdn:BBDE_0462, apr:Apre_0330, pbw:D172_005850, gvg:HMPREF0421_20601, asla:NCTC11923_01548, goq:ACH46_11765, gvg:HMPREF0421_20592, ctet:BN906_02139, gvg:HMPREF0421_20434